blankName (saracardoso/Metabolic_Models): Arginine and proline metabolism
Organism: Homo sapiens
65 reactions and 53 genes.

- citrulline + H+ + Pi -> carbamoyl-phosphate + ornithine in the mitochondria. MAR03809 (EC 2.1.3.3), encoded by OTC. PMID 12788037, 893420. Closed in the default model.
- AKG + ornithine <-> glutamate + L-glutamate 5-semialdehyde in the mitochondria. MAR03807 (EC 2.6.1.13), encoded by OAT. PMID 11465067, 3816496, 6819292.
- glutamate + 2 H+ + NADH <-> H2O + L-glutamate 5-semialdehyde + NAD+ in the mitochondria. MAR03806 (EC 1.5.1.12), encoded by ALDH4A1. PMID 1286669, 2211729.
- 1-pyrroline-5-carboxylate + H+ + H2O <-> L-glutamate 5-semialdehyde in the mitochondria. MAR03820 (EC 1.5.1.12), encoded by ALDH4A1. PMID 1286669, 2211729, 8621661.
- ATP + glutamate -> ADP + glutamyl-5-phosphate in the mitochondria. MAR03895 (EC 2.7.2.11), encoded by ALDH18A1. PMID 10736367, 8761662. Closed in the default model.
- glutamyl-5-phosphate + H+ + NADPH -> L-glutamate 5-semialdehyde + NADP+ + Pi in the mitochondria. MAR03897 (EC 1.2.1.41), encoded by ALDH18A1. PMID 10736367, 8761662. Closed in the default model.
- acetyl-CoA + glutamate -> CoA + H+ + N-acetyl-L-glutamate in the mitochondria. MAR08416, encoded by NAGS. Closed in the default model.
- arginine + H2O -> ornithine + urea in the cytosol. MAR03816 (EC 3.5.3.1), encoded by ARG2 or ARG1. PMID 12055339, 3583682, 743206, 9144563. Closed in the default model.
- H+ + ornithine -> CO2 + putrescine in the cytosol. MAR04212 (EC 4.1.1.17), encoded by ODC1. PMID 10623504, 15670771, 6853503, 8608396. Closed in the default model.
- putrescine + S-adenosylmethioninamine -> 5-methylthioadenosine + H+ + spermidine in the cytosol. MAR04075 (EC 2.5.1.16), encoded by SRM. PMID 2730590, 3109311.
- 5-methylthioadenosine + Pi -> adenine + methylthioribose-1p in the cytosol. MAR05384 (EC 2.4.2.28), encoded by MTAP. PMID 1903946, 415762, 5378381, 7732755.
- S-adenosylmethioninamine + spermidine -> 5-methylthioadenosine + H+ + spermine in the cytosol. MAR04077 (EC 2.5.1.16, 2.5.1.22), encoded by SMS or SRM. PMID 2730590, 3109311.
- CoA + H+ + N1-acetylspermidine <-> acetyl-CoA + spermidine in the cytosol. MAR06938 (EC 2.3.1.57), encoded by SAT1 or SAT2. PMID 10978316.
- CoA + H+ + N8-acetylspermidine <-> acetyl-CoA + spermidine in the cytosol. MAR06940, no gene assigned.
- acetyl-CoA + putrescine -> CoA + H+ + N-acetylputrescine in the cytosol. MAR08603 (EC 2.3.1.57), encoded by SAT1 or SAT2.
- H2O + N-acetylputrescine + O2 -> H+ + H2O2 + N4-acetylaminobutanal + NH3 in the cytosol. MAR08604 (EC 1.4.3.4), encoded by AOC1 or MAOB or AOC3 or AOC2 or MAOA.
- H2O + N4-acetylaminobutanal + NAD+ -> 4-acetamidobutanoate + 2 H+ + NADH in the cytosol. MAR08605 (EC 1.2.1.3), encoded by ALDH3A2 or ALDH2 or ALDH1B1 or ALDH9A1 or ALDH7A1.
- dehydrospermidine + H+ + NADH <-> NAD+ + spermidine in the cytosol. MAR06965 (EC 2.5.1.46), encoded by DHPS. PMID 9188485, 9188485, 9188485, 9188485.
- H2O + O2 + putrescine -> 4-aminobutanal + H+ + H2O2 + NH3 in the cytosol. MAR08606 (EC 1.4.3.22), encoded by AOC1 or AOC2. Closed in the default model.
- H2O + N-acetylornithine <-> acetate + ornithine in the cytosol. MAR08425 (EC 3.5.1.14), encoded by ABHD14A-ACY1 or ACY1.
- arginine + H2O -> citrulline + H+ + NH3 in the cytosol. MAR03832 (EC 3.5.3.6), no gene assigned. Closed in the default model.
- CO2 + H2O -> H+ + HCO3- in the mitochondria. MAR03956 (EC 4.2.1.1), encoded by CA5B or CA5A.
- H+ + SAM -> CO2 + S-adenosylmethioninamine in the cytosol. MAR04073 (EC 4.1.1.50), encoded by AMD1. PMID 1764068.
- arginine + H+ + NADPH + O2 -> H2O + N-(omega)-hydroxyarginine + NADP+ in the cytosol. MAR04190 (EC 1.14.13.39), encoded by NOS2 or NOS1 or NOS3. PMID 11125020, 7515853. Closed in the default model.
- 2 N-(omega)-hydroxyarginine + NADPH + 2 O2 -> 2 citrulline + H+ + 2 H2O + NADP+ + 2 NO in the cytosol. MAR03993 (EC 1.14.13.39), encoded by NOS2 or NOS1 or NOS3. Closed in the default model.
- arginine + H+ -> agmatine + CO2 in the mitochondria. MAR04191 (EC 4.1.1.19), encoded by AZIN2. PMID 10800966, 14738999. Closed in the default model.
- agmatine + H2O -> putrescine + urea in the mitochondria. MAR04424 (EC 3.5.3.11), encoded by AGMAT. PMID 11804860, 14648699.
- H+ + ornithine -> CO2 + putrescine in the extracellular. MAR04422 (EC 4.1.1.17), encoded by ODC1. PMID 10623504, 15670771, 6853503, 8608396. Closed in the default model.
- H2O + O2 + putrescine -> 4-aminobutanal + H+ + H2O2 + NH3 in the extracellular. MAR04423 (EC 1.4.3.10, 1.4.3.6), encoded by AOC1 or AOC3 or AOC2. PMID 12072962, 15795708, 17006978, 6403048. Closed in the default model.
- creatine + H+ + SAH <-> guanidinoacetate + SAM in the cytosol. MAR04583 (EC 2.1.1.2), encoded by GAMT. PMID 11165387, 12969151, 13192118, 15465786, 8547310.
- H2O + O2 + spermine -> H+ + H2O2 + NH3 + spermine monoaldehyde in the extracellular. MAR06932 (EC 1.4.3.6, 1.4.3.21, 1.4.3.22), encoded by AOC1 or AOC3 or AOC2. PMID 7040832, 10047787. Closed in the default model.
- H2O + O2 + spermine monoaldehyde -> H+ + H2O2 + NH3 + spermine dialdehyde in the extracellular. MAR06935 (EC 1.4.3.6, 1.4.3.21, 1.4.3.22), encoded by AOC1 or AOC3 or AOC2. PMID 10047787, 7040832. Closed in the default model.
- H2O + O2 + spermidine -> H+ + H2O2 + NH3 + spermidine monoaldehyde 1 in the extracellular. MAR06942 (EC 1.4.3.6, 1.4.3.21, 1.4.3.22), encoded by AOC1 or AOC3 or AOC2. PMID 10047787, 7040832. Closed in the default model.
- H2O + O2 + spermidine monoaldehyde 1 -> H+ + H2O2 + NH3 + spermidine dialdehyde in the extracellular. MAR06948 (EC 1.4.3.6, 1.4.3.21, 1.4.3.22), encoded by AOC1 or AOC3 or AOC2. PMID 7040832, 10047787. Closed in the default model.
- H2O + O2 + spermidine -> H+ + H2O2 + NH3 + spermidine monoaldehyde 2 in the extracellular. MAR06945 (EC 1.4.3.6, 1.4.3.21, 1.4.3.22), encoded by AOC1 or AOC3 or AOC2. PMID 7040832, 10047787. Closed in the default model.
- H2O + O2 + spermidine monoaldehyde 2 -> H+ + H2O2 + NH3 + spermidine dialdehyde in the extracellular. MAR06951 (EC 1.4.3.6, 1.4.3.21, 1.4.3.22), encoded by AOC1 or AOC3 or AOC2. PMID 10047787, 7040832. Closed in the default model.
- 1,3-diaminopropane + 1-pyrroline <-> dehydrospermidine in the cytosol. MAR06966 (EC 2.5.1.46), encoded by DHPS. PMID 9188485, 9188485, 9188485, 9188485.
- arginine + H2O -> ornithine + urea in the mitochondria. MAR08426 (EC 3.5.3.1), encoded by ARG2 or ARG1. Closed in the default model.
- ADP + creatine-phosphate + H+ -> ATP + creatine in the mitochondria. MAR08427 (EC 2.7.3.2), encoded by CKM or CKMT2 or CKB or CKMT1A or CKMT1B. Closed in the default model.
- creatine-phosphate -> creatinine + Pi in the cytosol. MAR08431, no gene assigned.
- FAD + sarcosine + THF -> 5,10-methylene-THF + FADH2 + glycine in the mitochondria. MAR08432 (EC 1.5.8.3), encoded by SARDH. Closed in the default model.
- 2,3-diketo-5-methylthiopentyl-1-phosphate + H2O + O2 -> 4-methylthio-2-oxobutanoic acid + formate + 2 H+ + Pi in the cytosol. 2, 3-Diketo-5-Methylthio-1-Phosphopentane Degradation Reaction, no gene assigned. PMID 2543672. Closed in the default model.
- 4-methylthio-2-oxobutanoic acid + glutamine + 2 H+ -> glutamate + methionine in the cytosol. MAR08607, no gene assigned. Closed in the default model.
- arginine + 2 NADPH + 2 O2 -> citrulline + 2 H2O + 2 NADP+ + NO in the cytosol. L-Arginine, NADPH:Oxygen Oxidoreductase (Nitric-Oxide-Forming) (EC 1.14.13.39), encoded by NOS2 or NOS1 or NOS3. PMID 11125020, 7515853.
- 1-pyrroline-5-carboxylate + H+ + H2O <-> L-glutamate 5-semialdehyde in the cytosol. MAR03819 (EC 1.5.1.12), encoded by ALDH4A1.
- 1-pyrroline-5-carboxylate + 2 H+ + NADPH -> NADP+ + proline in the cytosol. MAR03833 (EC 1.5.1.2), encoded by PYCR3 or PYCR2 or PYCR1 or LEFTY1. PMID 12514185, 2722838, 3768405, 6250440.
- AKG + O2 + proline -> CO2 + succinate + trans-4-hydroxy-L-proline in the cytosol. MAR04776 (EC 1.14.11.2), encoded by P4HA2 or P4HA1 or P4HA3. Closed in the default model.
- NAD+ + trans-4-hydroxy-L-proline -> 2 H+ + L-1-pyrroline-3-hydroxy-5-carboxylate + NADH in the cytosol. MAR04778 (EC 1.5.1.2), encoded by PYCR3 or PYCR2 or PYCR1 or LEFTY1. PMID 12514185, 3768405, 6250440, 675382.
- NADP+ + trans-4-hydroxy-L-proline -> 2 H+ + L-1-pyrroline-3-hydroxy-5-carboxylate + NADPH in the cytosol. MAR04780 (EC 1.5.1.2), encoded by PYCR3 or PYCR2 or PYCR1 or LEFTY1. PMID 12514185, 3768405, 6250440, 675382.
- FAD + proline -> 1-pyrroline-5-carboxylate + FADH2 + H+ in the cytosol. MAR08610 (EC 1.5.99.8), encoded by PRODH2. Closed in the default model.
- 1-pyrroline-5-carboxylate + 2 H+ + NADH -> NAD+ + proline in the cytosol. MAR03835 (EC 1.5.1.2), encoded by PYCR3 or PYCR2 or PYCR1 or LEFTY1. PMID 12376638, 12514185, 16730026, 3768405, 6250440, 9003320.
- 1-pyrroline-5-carboxylate + 2 H+ + NADH -> NAD+ + proline in the mitochondria. MAR03837 (EC 1.5.1.2), encoded by PYCR3 or PYCR2 or PYCR1 or LEFTY1.
- AKG + O2 + proline -> CO2 + succinate + trans-4-hydroxy-L-proline in the mitochondria. MAR04777 (EC 1.14.11.2), encoded by P4HA2 or P4HA1 or P4HA3. Closed in the default model.
- NAD+ + trans-4-hydroxy-L-proline -> 2 H+ + L-1-pyrroline-3-hydroxy-5-carboxylate + NADH in the mitochondria. MAR04779 (EC 1.5.1.2), encoded by PYCR3 or PYCR2 or PYCR1 or LEFTY1. PMID 12514185, 3768405, 6250440, 675382.
- 2 H2O + L-1-pyrroline-3-hydroxy-5-carboxylate + NAD+ -> H+ + L-erythro-4-hydroxyglutamate + NADH in the mitochondria. MAR04784 (EC 1.5.1.12), encoded by ALDH4A1. PMID 1286669, 15535970, 2211729.
- AKG + L-erythro-4-hydroxyglutamate -> 4-hydroxy-2-oxoglutarate + glutamate in the mitochondria. MAR04786 (EC 2.6.1.1, 2.6.1.23), encoded by GOT1 or GOT2.
- 4-hydroxy-2-oxoglutarate -> glyoxalate + pyruvate in the mitochondria. MAR04787 (EC 4.1.3.16), encoded by HOGA1.
- 2 H+ + L-erythro-4-hydroxyglutamate + NADH <-> H2O + L-4-hydroxyglutamate semialdehyde + NAD+ in the mitochondria. MAR08097 (EC 1.5.1.12), encoded by ALDH4A1.
- H+ + H2O + L-1-pyrroline-3-hydroxy-5-carboxylate <-> L-4-hydroxyglutamate semialdehyde in the mitochondria. MAR08096 (EC 1.5.1.12), encoded by ALDH4A1.
- L-erythro-4-hydroxyglutamate + OAA -> 4-hydroxy-2-oxoglutarate + aspartate in the mitochondria. MAR08098 (EC 2.6.1.21), encoded by GOT2.
- 2 H2O + L-1-pyrroline-3-hydroxy-5-carboxylate + NADP+ -> H+ + L-erythro-4-hydroxyglutamate + NADPH in the mitochondria. MAR04785 (EC 1.5.1.12), encoded by ALDH4A1. PMID 1286669, 2211729.
- NADP+ + trans-4-hydroxy-L-proline -> 2 H+ + L-1-pyrroline-3-hydroxy-5-carboxylate + NADPH in the mitochondria. MAR04781 (EC 1.5.1.2), encoded by PYCR3 or PYCR2 or PYCR1 or LEFTY1. PMID 12514185, 3768405, 6250440, 675382.
- FAD + proline -> 1-pyrroline-5-carboxylate + FADH2 + H+ in the mitochondria. MAR08611 (EC 1.5.99.8), encoded by PRODH or PRODH2. Closed in the default model.
- 1-pyrroline-5-carboxylate + H+ + ubiquinol -> proline + ubiquinone in the mitochondria. MAR03838 (EC 1.5.99.8), encoded by PRODH or PRODH2. PMID 18506409. Closed in the default model.
- 1-pyrroline-5-carboxylate + 2 H+ + NADPH -> NADP+ + proline in the mitochondria. MAR08609 (EC 1.5.1.2), encoded by PYCR3 or PYCR2 or PYCR1 or LEFTY1.